SRR9222477.asm1 (Gibbons-Lab/2021_microbiome_course_data): Stickland Reaction
Organism: an organism or community that the file does not name
5 reactions and 3 genes.
The model file names no subsystems; reactions are grouped by the subsystem or pathway that their identifiers have in BiGG, VMH, KEGG or MetaCyc, so a group may be only a fragment of its pathway.

reaction | equation | compartment | EC | gene rule | PMID
ILETA2: Branched-chain-amino-acid transaminase | (S)-3-Methyl-2-oxopentanoate + L-Glutamate <=> 2-Oxoglutarate + L-Isoleucine | cytosol | - | k141_193_100 | -
ALATA_D: D-alanine transaminase | 2-Oxoglutarate + D-Alanine <=> D-Glutamate + Pyruvate | cytosol | 2.6.1.21 | k141_53_118 | -
IPPT | ADP + Propanoyl phosphate <=> ATP + Isovalerate | cytosol | - | - | -
OIVD2E | (S)-3-Methyl-2-oxopentanoate + CoA + 4 H+ + NAD+ => CO2 + 2-methylbutanoyl-CoA + NADH | cytosol | - | - | -
VOR2bE | 3-Methyl-2-oxobutanoate + CoA + Oxidized ferredoxin => CO2 + Reduced ferredoxin + H+ + Isobutyryl-CoA | cytosol | - | k141_99_42 | -

Genes: k141_53_118, k141_193_100, k141_99_42